Path2Models BMID000000142135: Nicotinate and nicotinamide metabolism
Organism: Helicobacter pylori (strain 35A)
12 reactions and 7 genes.
The model assigns no subsystems; reactions are grouped by the KEGG pathway of their KEGG reaction, so a group may be only a fragment of its pathway. Arrows are two-way because the pipeline did not curate directions.

1. glycerone phosphate:iminosuccinate alkyltransferase (cyclizing), EC 2.5.1.72
   Iminoaspartate + glycerone phosphate <=> 2 H2O + quinolinate(2-) + phosphate  (intracellular)
   Genes: HMPREF4655_20258
   KEGG R04292

2. Nicotinate-nucleotide:pyrophosphate phosphoribosyltransferase (carboxylating), EC 2.4.2.19
   2 H(+) + 5-phosphoribosyl diphosphate + quinolinate(2-) <=> diphosphate(3-) + CO(2) + nicotinate beta-D-ribonucleotide  (intracellular)
   Genes: HMPREF4655_20259
   KEGG R03348

3. Nicotinate D-ribonucleotide phosphohydrolase, EC 3.1.3.5
   nicotinate beta-D-ribonucleotide + H2O <=> beta-D-ribosylnicotinate + phosphate  (intracellular)
   Genes: HMPREF4655_21163
   KEGG R03346

4. Nicotinate D-ribonucleoside:orthophosphate ribosyltransferase, EC 2.4.2.1
   H(+) + nicotinate + alpha-D-ribose 1-phosphate(2-) <=> beta-D-ribosylnicotinate + phosphate  (intracellular)
   Genes: HMPREF4655_21369
   KEGG R02295

5. ATP:nicotinamide-nucleotide adenylyltransferase, EC 2.7.7.1, 2.7.7.18
   H(+) + nicotinate beta-D-ribonucleotide + ATP <=> diphosphate(3-) + deamido-NAD(2-)  (intracellular)
   Genes: HMPREF4655_21527
   KEGG R03005

6. deamido-NAD+:ammonia ligase (AMP-forming), EC 6.3.1.5, 6.3.5.1
   H(+) + diphosphate(3-) + AMP + NAD(+) <=> NH4(+) + ATP + deamido-NAD(2-)  (intracellular)
   Genes: HMPREF4655_20572
   KEGG R00189

7. Deamido-NAD+:L-glutamine amido-ligase (AMP-forming), EC 6.3.1.5, 6.3.5.1
   H2O + ATP + deamido-NAD(2-) + L-glutamine zwitterion <=> H(+) + diphosphate(3-) + AMP + NAD(+) + L-glutamate  (intracellular)
   Genes: HMPREF4655_20572
   KEGG R00257

8. ATP:nicotinamide-nucleotide adenylyltransferase, EC 2.7.7.1, 2.7.7.18
   H(+) + ATP + beta-nicotinamide D-ribonucleotide <=> diphosphate(3-) + NAD(+)  (intracellular)
   Genes: HMPREF4655_21527
   KEGG R00137

9. ATP:NAD+ 2'-phosphotransferase, EC 2.7.1.23
   H(+) + NADP(+) + ADP <=> ATP + NAD(+)  (intracellular)
   Genes: HMPREF4655_20141
   KEGG R00104

10. NADPH:NAD+ oxidoreductase, EC 1.6.1.1, 1.6.1.2
   NADPH + NAD(+) <=> NADH(2-) + NADP(+)  (intracellular)
   Genes: HMPREF4655_20141
   KEGG R00112

11. Nicotinamide ribonucleotide phosphohydrolase, EC 3.1.3.5
   H2O + beta-nicotinamide D-ribonucleotide <=> beta-nicotinamide D-riboside + phosphate  (intracellular)
   Genes: HMPREF4655_21163
   KEGG R02323

12. N-Ribosylnicotinamide:orthophosphate ribosyltransferase, EC 2.4.2.1
   H(+) + nicotinamide + alpha-D-ribose 1-phosphate(2-) <=> beta-nicotinamide D-riboside + phosphate  (intracellular)
   Genes: HMPREF4655_21369
   KEGG R02294

Genes: HMPREF4655_20258, HMPREF4655_20259, HMPREF4655_21163, HMPREF4655_21369, HMPREF4655_21527, HMPREF4655_20572, HMPREF4655_20141